Cardiolipin Biosynthesis CL(20:3(11Z,14Z,17Z)/14:0/14:0/20:4(5Z,8Z,11Z,14Z)) (SMP0671805)

Organism: Rattus norvegicus
Category: Metabolite Pathway / Metabolic
Propagated by homology from SMP0228995

Summary
Cardiolipin (CL) is an important component of the inner mitochondrial membrane where it constitutes about 20% of the total lipid composition. It is essential for the optimal function of numerous enzymes that are involved in mitochondrial energy metabolism (Wikipedia). Cardiolipin biosynthesis occurs mainly in the mitochondria, but there also exists an alternative synthesis route for CDP-diacylglycerol that takes place in the endoplasmic reticulum. This second route may supplement this pathway. All membrane-localized enzymes are coloured dark green in the image. First, dihydroxyacetone phosphate (or glycerone phosphate) from glycolysis is used by the cytosolic enzyme glycerol-3-phosphate dehydrogenase [NAD(+)] to synthesize sn-glycerol 3-phosphate. Second, the mitochondrial outer membrane enzyme glycerol-3-phosphate acyltransferase esterifies an acyl-group to the sn-1 position of sn-glycerol 3-phosphate to form 1-acyl-sn-glycerol 3-phosphate (lysophosphatidic acid or LPA). Third, the enzyme 1-acyl-sn-glycerol-3-phosphate acyltransferase converts LPA into phosphatidic acid (PA or 1,2-diacyl-sn-glycerol 3-phosphate) by esterifying an acyl-group to the sn-2 position of the glycerol backbone. PA is then transferred to the inner mitochondrial membrane to continue cardiolipin synthesis. Fourth, magnesium-dependent phosphatidate cytidylyltransferase catalyzes the conversion of PA into CDP-diacylglycerol. Fifth, CDP-diacylglycerol--glycerol-3-phosphate 3-phosphatidyltransferase synthesizes phosphatidylglycerophosphate (PGP). Sixth, phosphatidylglycerophosphatase and protein-tyrosine phosphatase dephosphorylates PGP to form phosphatidylglycerol (PG). Last, cardiolipin synthase catalyzes the synthesis of cardiolipin by transferring a phosphatidyl group from a second CDP-diacylglycerol to PG. It requires a divalent metal cation cofactor.

References
PMID 15057822, PMID 22673903, PMID 15489334, PMID 15632090